# Nitrogen metabolism - Mycobacterium tuberculosis F11
KEGG pathway mtf00910
Organism: Mycobacterium tuberculosis F11 (Prokaryotes > Bacteria > Actinomycetota > Mycobacterium)
Genes are placed on KEGG's reference pathway by orthology. The organism may not use every step.
Class: Metabolism > Energy metabolism

The biological process of the nitrogen cycle is a complex interplay among different microorganisms catalyzing different reactions, where nitrogen is found in various oxidation states ranging from +5 in nitrate to -3 in ammonia. The core nitrogen cycle involves four reduction pathways and two oxidation pathways. Nitrogen fixation is the process of reducing atmospheric molecular nitrogen to ammonia, a biologically useful reduced form incorporated into amino acids and other vital compounds. The ability of fixing atmospheric nitrogen by the nitrogenase enzyme complex is present in restricted prokaryotes (diazotrophs). The other reduction pathways are assimilatory nitrate reduction and dissimilatory nitrate reduction both for conversion to ammonia, and denitrification. Denitrification is a respiration in which nitrate or nitrite is reduced as a terminal electron acceptor under low oxygen or anoxic conditions, producing gaseous nitrogen compounds (N2, NO and N2O) to the atmosphere. The two oxidation pathways are nitrification and anaerobic ammonium oxidation (anammox). Nitrification is the oxidation of ammonia (NH3) with oxygen into nitrite followed by the oxidation of nitrite into nitrate. The first step is performed by ammonia-oxidizing microorganisms (e.g., Nitrosomonas and Nitrosococcus) and the second step by nitrite-oxidizing microorganisms (e.g., Nitrobacter). Anammox is a biochemical process of oxidizing ammonium (NH4+) into dinitrogen gas (N2) using nitrite as an electron acceptor. It occurs in the anammoxosome, a membrane bound compartment inside the cytoplasm, of anammox bacteria (e.g., Planctomycetes).

Dissimilatory nitrate reduction, nitrate => ammonia (module M00530, complete in this genome)
Step 1: Nitrate => Nitrite. Nitrite + Acceptor + H2O <=> Nitrate + Reduced acceptor (R00798, EC 1.7.99.-). Catalysed by nitrate reductase / nitrite oxidoreductase, alpha subunit: TBFG_11186, TBFG_11754; nitrate reductase / nitrite oxidoreductase, beta subunit: TBFG_11187; nitrate reductase gamma subunit: TBFG_11189. Alternatively: Nitrate + Hydroquinone <=> Nitrite + Quinone + H2O (R09497, EC 1.7.5.1). Catalysed by nitrate reductase / nitrite oxidoreductase, alpha subunit: TBFG_11186, TBFG_11754; nitrate reductase / nitrite oxidoreductase, beta subunit: TBFG_11187; nitrate reductase gamma subunit: TBFG_11189.
Step 2: Nitrite => Ammonia. Ammonia + 3 NAD+ + 2 H2O <=> Nitrite + 3 NADH + 3 H+ (R00787, EC 1.7.1.15). Catalysed by nitrite reductase (NADH) large subunit: TBFG_10255; nitrite reductase (NADH) small subunit: TBFG_10256.

Further reactions
- Ammonia => L-Glutamine. ATP + L-Glutamate + Ammonia <=> ADP + Orthophosphate + L-Glutamine (R00253, EC 6.3.1.2). Catalysed by glutamine synthetase: TBFG_11906, TBFG_12249, TBFG_12251, TBFG_12876.
- L-Glutamate <=> Ammonia. L-Glutamate + NAD+ + H2O <=> 2-Oxoglutarate + Ammonia + NADH + H+ (R00243, EC 1.4.1.2). Catalysed by glutamate dehydrogenase: TBFG_12500.
- L-Glutamate <=> Ammonia. L-Glutamate + NADP+ + H2O <=> 2-Oxoglutarate + Ammonia + NADPH + H+ (R00248, EC 1.4.1.13). Catalysed by glutamate synthase (NADPH) large chain: TBFG_13895; glutamate synthase (NADPH) small chain: TBFG_13894.
- L-Glutamine => L-Glutamate. 2 L-Glutamate + NADP+ <=> L-Glutamine + 2-Oxoglutarate + NADPH + H+ (R00114, EC 1.4.1.13). Catalysed by glutamate synthase (NADPH) large chain: TBFG_13895; glutamate synthase (NADPH) small chain: TBFG_13894.
- CO2 => HCO3-. HCO3- + H+ <=> CO2 + H2O (R10092, EC 4.2.1.1). Catalysed by carbonic anhydrase: TBFG_11310, TBFG_13302, TBFG_13621.
- 2-Nitropropane => Nitrite. Ethylnitronate + Oxygen + Reduced FMN <=> Acetaldehyde + Nitrite + FMN + H2O (R00025, EC 1.13.12.16). Catalysed by nitronate monooxygenase: TBFG_10021, TBFG_12794.

Other genes on the map
- TBFG_10265: integral membrane nitrite extrusion protein narK3 (nitrite facilitator) [K02575]
- TBFG_10271: integral membrane nitrite extrusion protein narU (nitrite facilitator) [K02575]
- TBFG_11755: nitrate/nitrite transporter narK2 [K02575]
- TBFG_12352: nitrite extrusion protein 1 narK1 (nitrite facilitator 1) [K02575]

Modules complete in this genome
- Dissimilatory nitrate reduction, nitrate => ammonia (M00530)
